Galactose metabolism in Lactiplantibacillus plantarum WCFS1
Subsystem of model_Lplantarum_diamond_fast_sampler (BioSystemsUM/merlinv4_paper), a genome-scale metabolic model of Lactiplantibacillus plantarum WCFS1. It holds 26 reactions and 35 genes.

reaction | equation | compartment | EC | gene rule | PMID
R01678__in: Lactose + H2O <=> alpha-D-Glucose + D-Galactose | H2O + Lactose ⇌ alpha-D-Glucose + D-Galactose | inside | 3.2.1.23, 3.2.1.108 | lp_3469 or lp_3484 or lp_3483 | -
R01194__in: alpha-D-Galactosyl-(1->3)-1D-myo-inositol + H2O <=> myo-Inositol + D-Galactose | H2O + alpha-D-Galactosyl-(1->3)-1D-myo-inositol ⇌ myo-Inositol + D-Galactose | inside | 3.2.1.22 | lp_3485 | -
R05549__in: D-Gal alpha 1->6D-Gal alpha 1->6D-Glucose + H2O <=> D-Galactose + Melibiose | H2O + D-Gal alpha 1->6D-Gal alpha 1->6D-Glucose ⇌ Melibiose + D-Galactose | inside | 3.2.1.22 | lp_3485 | -
R03634__in: Stachyose + H2O <=> Raffinose + D-Galactose | H2O + Stachyose ⇌ D-Galactose + Raffinose | inside | 3.2.1.22 | lp_3485 | -
R02926__in: Melibiitol + H2O <=> D-Sorbitol + D-Galactose | H2O + Melibiitol ⇌ D-Sorbitol + D-Galactose | inside | 3.2.1.22 | lp_3485 | -
R01329__in: Epimelibiose + H2O <=> D-Mannose + D-Galactose | H2O + Epimelibiose ⇌ D-Galactose + D-Mannose | inside | 3.2.1.22 | lp_3485 | -
R01101__in: Melibiose + H2O <=> D-Galactose + D-Glucose | H2O + Melibiose ⇌ D-Glucose + D-Galactose | inside | 3.2.1.22 | lp_3485 | -
R00801__in: Sucrose + H2O <=> D-Fructose + D-Glucose | H2O + Sucrose ⇌ D-Glucose + D-Fructose | inside | 3.2.1.26, 3.2.1.20, 3.2.1.10, 3.2.1.48 | lp_0174 or lp_3220 or lp_0193 or lp_0189 or lp_0187 or lp_3627 or lp_3534 | -
R03635__in: Stachyose + H2O <=> D-Gal alpha 1->6D-Gal alpha 1->6D-Glucose + D-Fructose | H2O + Stachyose ⇌ D-Gal alpha 1->6D-Gal alpha 1->6D-Glucose + D-Fructose | inside | 3.2.1.26 | lp_0187 | -
R02410__in: Raffinose + H2O <=> Melibiose + D-Fructose | H2O + Raffinose ⇌ Melibiose + D-Fructose | inside | 3.2.1.26 | lp_0187 | -
R01104__in: 3-beta-D-Galactosyl-sn-glycerol + H2O <=> D-Galactose + Glycerol | 3-beta-D-Galactosyl-sn-glycerol + H2O ⇌ D-Galactose + Glycerol | inside | 3.2.1.22 | lp_3485 | -
R01103__in: Raffinose + H2O <=> D-Galactose + Sucrose | H2O + Raffinose ⇌ D-Galactose + Sucrose | inside | 3.2.1.22 | lp_3485 | -
R10619__in: D-Galactose <=> alpha-D-Galactose | D-Galactose ⇌ alpha-D-Galactose | inside | 5.1.3.3 | lp_3487 or lp_1731 | -
R01092__in: ATP + alpha-D-Galactose <=> ADP + alpha-D-Galactose 1-phosphate | ATP + alpha-D-Galactose ⇌ alpha-D-Galactose 1-phosphate + ADP | inside | 2.7.1.6 | lp_3482 | -
R00955__in: UDP-glucose + alpha-D-Galactose 1-phosphate <=> D-Glucose 1-phosphate + UDP-alpha-D-galactose | alpha-D-Galactose 1-phosphate + UDP-glucose ⇌ D-Glucose 1-phosphate + UDP-alpha-D-galactose | inside | 2.7.7.12 | lp_3480 | -
R00505__in: UDP-alpha-D-galactose <=> UDP-alpha-D-galactofuranose | UDP-alpha-D-galactose ⇌ UDP-alpha-D-galactofuranose | inside | 5.4.99.9 | lp_1176 or lp_1219 | -
R00291__in: UDP-glucose <=> UDP-alpha-D-galactose | UDP-glucose ⇌ UDP-alpha-D-galactose | inside | 5.1.3.2 | lp_3481 or lp_1200 | -
R00289__in: UTP + D-Glucose 1-phosphate <=> Diphosphate + UDP-glucose | D-Glucose 1-phosphate + UTP ⇌ Diphosphate + UDP-glucose | inside | 2.7.7.64, 2.7.7.9 | lp_0757 | -
R00959__in: D-Glucose 1-phosphate <=> alpha-D-Glucose 6-phosphate | D-Glucose 1-phosphate ⇌ alpha-D-Glucose 6-phosphate | inside | 5.4.2.2, 5.4.2.5 | lp_0764 | -
R01786__in: ATP + alpha-D-Glucose <=> ADP + alpha-D-Glucose 6-phosphate | alpha-D-Glucose + ATP ⇌ ADP + alpha-D-Glucose 6-phosphate | inside | 2.7.1.2, 2.7.1.1 | lp_1573 | -
R03256__in: Lactose 6'-phosphate + H2O <=> beta-D-Glucose + D-Galactose 6-phosphate | H2O + Lactose 6'-phosphate ⇌ D-Galactose 6-phosphate + beta-D-Glucose | inside | 3.2.1.85 | lp_3525 or lp_3629 or lp_2777 or lp_0440 or lp_3011 or lp_3132 or lp_3512 or lp_3526 or lp_1401 or lp_2778 | -
R03239__in: ITP + D-Tagatose 6-phosphate <=> IDP + D-Tagatose 1,6-bisphosphate | ITP + D-Tagatose 6-phosphate ⇌ D-Tagatose 1,6-bisphosphate + IDP | inside | 2.7.1.11 | lp_1898 | -
R03236__in: D-Tagatose 6-phosphate + ATP <=> D-Tagatose 1,6-bisphosphate + ADP | ATP + D-Tagatose 6-phosphate ⇌ D-Tagatose 1,6-bisphosphate + ADP | inside | 2.7.1.144, 2.7.1.56, 2.7.1.11 | lp_2096 or lp_1898 | -
R03238__in: UTP + D-Tagatose 6-phosphate <=> UDP + D-Tagatose 1,6-bisphosphate | UTP + D-Tagatose 6-phosphate ⇌ D-Tagatose 1,6-bisphosphate + UDP | inside | 2.7.1.11 | lp_1898 | -
R03237__in: CTP + D-Tagatose 6-phosphate <=> CDP + D-Tagatose 1,6-bisphosphate | D-Tagatose 6-phosphate + CTP ⇌ D-Tagatose 1,6-bisphosphate + CDP | inside | 2.7.1.11 | lp_1898 | -
R05168__in: N-Acetyl-D-galactosamine 6-phosphate + H2O <=> D-Galactosamine 6-phosphate + Acetate | H2O + N-Acetyl-D-galactosamine 6-phosphate ⇌ D-Galactosamine 6-phosphate + Acetate | inside | 3.5.1.25 | lp_0562 | -